Pathway: Microbial metabolism in diverse environments - Vibrio qinghaiensis (part 2 of 2)
KEGG pathway vqi01120
Organism: Vibrio qinghaiensis (Prokaryotes > Bacteria > other Gammaproteobacteria > Vibrio)
Derived from the reference map by orthology, which does not show that the pathway is active here.

Further reactions:
(2R)-3-Sulfolactate <=> 3-Sulfopyruvate. (2R)-3-Sulfolactate + NAD+ <=> 3-Sulfopyruvate + NADH + H+ (R07136, EC 1.1.1.37). Catalysed by malate dehydrogenase: CCZ37_01650.
5-Carboxymethyl-2-hydroxymuconate <=> 5-Carboxy-2-oxohept-3-enedioate (R04379, EC 5.3.3.10). Catalysed by 5-carboxymethyl-2-hydroxymuconate isomerase: CCZ37_11870.
2-Dehydro-3-deoxy-6-phospho-D-gluconate <=> Pyruvate + D-Glyceraldehyde 3-phosphate. 2-Dehydro-3-deoxy-6-phospho-D-gluconate <=> D-Glyceraldehyde 3-phosphate + Pyruvate (R05605, EC 4.1.2.14). Catalysed by 2-dehydro-3-deoxyphosphogluconate aldolase / (4S)-4-hydroxy-2-oxoglutarate aldolase: CCZ37_04510.
D-Fructose 6-phosphate <=> D-Fructose 1,6-bisphosphate. ATP + D-Fructose 6-phosphate <=> ADP + D-Fructose 1,6-bisphosphate (R00756, EC 2.7.1.11). Catalysed by 6-phosphofructokinase 1: pfkA (CCZ37_11960).
Oxaloacetate <=> Phosphoenolpyruvate. ATP + Oxaloacetate <=> ADP + Phosphoenolpyruvate + CO2 (R00341, EC 4.1.1.49). Catalysed by phosphoenolpyruvate carboxykinase (ATP): pckA (CCZ37_00355).
(S)-Malate <=> Pyruvate + CO2. (S)-Malate + NADP+ <=> Pyruvate + CO2 + NADPH + H+ (R00216, EC 1.1.1.40). Catalysed by malate dehydrogenase (oxaloacetate-decarboxylating)(NADP+): CCZ37_11925.
Fumarate + Acetoacetate <=> 4-Fumarylacetoacetate. Acetoacetate + Fumarate <=> 4-Fumarylacetoacetate + H2O (R01364, EC 3.7.1.2). Catalysed by fumarylacetoacetate (FAA) hydrolase: CCZ37_06610.
Pyruvate <=> Phosphoenolpyruvate. ATP + Pyruvate <=> ADP + Phosphoenolpyruvate (R00200, EC 2.7.1.40). Catalysed by pyruvate kinase: CCZ37_01990, pyk (CCZ37_08660), pyk (CCZ37_15205).
Pyruvate <=> Acetyl-CoA. Pyruvate + CoA + NAD+ <=> Acetyl-CoA + CO2 + NADH + H+ (R00209, EC 1.2.1.104). Catalysed by pyruvate dehydrogenase E1 component: aceE (CCZ37_02455); dihydrolipoyl dehydrogenase: lpdA (CCZ37_02465), CCZ37_11735; pyruvate dehydrogenase E2 component (dihydrolipoyllysine-residue acetyltransferase): aceF (CCZ37_02460).
Pyruvate <=> Acetyl-CoA. Acetyl-CoA + Formate <=> CoA + Pyruvate (R00212, EC 2.3.1.54). Catalysed by formate C-acetyltransferase: pflB (CCZ37_04820).
L-Glutamate <=> L-Glutamine. 2 L-Glutamate + NADP+ <=> L-Glutamine + 2-Oxoglutarate + NADPH + H+ (R00114, EC 1.4.1.13). Catalysed by glutamate synthase (NADPH) large chain: CCZ37_10375, CCZ37_10385; glutamate synthase (NADPH) small chain: gltD, CCZ37_10390.
L-Glutamate <=> 2-Oxoglutarate. L-Glutamate + NAD+ + H2O <=> 2-Oxoglutarate + Ammonia + NADH + H+ (R00243, EC 1.4.1.2). Catalysed by glutamate dehydrogenase: CCZ37_06320.
2-Oxoglutarate <=> Succinyl-CoA. 2-Oxoglutarate + CoA + NAD+ <=> Succinyl-CoA + CO2 + NADH + H+ (R08549, EC 1.2.1.105). Catalysed by 2-oxoglutarate dehydrogenase E1 component: sucA (CCZ37_09055); dihydrolipoyl dehydrogenase: lpdA, CCZ37_11735; 2-oxoglutarate dehydrogenase E2 component (dihydrolipoamide succinyltransferase): CCZ37_09050.
L-Glutamate <=> L-Glutamyl-tRNA(Glu). tRNA(Glu) + L-Glutamate + ATP <=> L-Glutamyl-tRNA(Glu) + Diphosphate + AMP (R05578, EC 6.1.1.17). Catalysed by glutamyl-tRNA synthetase: CCZ37_09700.
L-Glutamyl-tRNA(Glu) <=> (S)-4-Amino-5-oxopentanoate. L-Glutamyl-tRNA(Glu) + NADPH + H+ <=> (S)-4-Amino-5-oxopentanoate + tRNA(Glu) + NADP+ (R04109, EC 1.2.1.70). Catalysed by glutamyl-tRNA reductase: CCZ37_09465.
(S)-4-Amino-5-oxopentanoate <=> 5-Aminolevulinate. 5-Aminolevulinate <=> (S)-4-Amino-5-oxopentanoate (R02272, EC 5.4.3.8). Catalysed by glutamate-1-semialdehyde 2,1-aminomutase: hemL (CCZ37_02720).
5-Aminolevulinate <=> Porphobilinogen. 2 5-Aminolevulinate <=> Porphobilinogen + 2 H2O (R00036, EC 4.2.1.24). Catalysed by porphobilinogen synthase: CCZ37_12980.
Porphobilinogen <=> Hydroxymethylbilane. 4 Porphobilinogen + H2O <=> Hydroxymethylbilane + 4 Ammonia (R00084, EC 2.5.1.61). Catalysed by hydroxymethylbilane synthase: CCZ37_00615.
Hydroxymethylbilane <=> Uroporphyrinogen III. Hydroxymethylbilane <=> Uroporphyrinogen III + H2O (R03165, EC 4.2.1.75). Catalysed by uroporphyrinogen-III synthase: CCZ37_00610.
Uroporphyrinogen III <=> Precorrin 2. 2 S-Adenosyl-L-methionine + Uroporphyrinogen III <=> 2 S-Adenosyl-L-homocysteine + Precorrin 2 (R03194, EC 2.1.1.107). Catalysed by uroporphyrin-III C-methyltransferase: cobA (CCZ37_11310), cobA (CCZ37_15060); uroporphyrin-III C-methyltransferase: CCZ37_00605.
Isocitrate <=> Glyoxylate. Isocitrate <=> Succinate + Glyoxylate (R00479, EC 4.1.3.1). Catalysed by isocitrate/methylisocitrate lyase: CCZ37_03250.
3-Phospho-D-glycerate <=> 3-Phosphonooxypyruvate. 3-Phospho-D-glycerate + NAD+ <=> 3-Phosphonooxypyruvate + NADH + H+ (R01513, EC 1.1.1.95). Catalysed by D-3-phosphoglycerate dehydrogenase / 2-oxoglutarate reductase: CCZ37_10875.
Glycerone phosphate <=> Methylglyoxal. Glycerone phosphate <=> Methylglyoxal + Orthophosphate (R01016, EC 4.2.3.3). Catalysed by methylglyoxal synthase: CCZ37_15190.
D-Ribose 5-phosphate <=> 5-Phospho-alpha-D-ribose 1-diphosphate. ATP + D-Ribose 5-phosphate <=> AMP + 5-Phospho-alpha-D-ribose 1-diphosphate (R01049, EC 2.7.6.1). Catalysed by ribose-phosphate pyrophosphokinase: CCZ37_09480.
Glutaconyl-1-CoA <=> Crotonoyl-CoA. Glutaconyl-1-CoA <=> Crotonoyl-CoA + CO2 (R03028, EC 1.3.8.6, 7.2.4.5). Catalysed by carboxybiotin decarboxylase: CCZ37_02320.
L-Serine <=> O-Acetyl-L-serine. L-Serine + Acetyl-CoA <=> O-Acetyl-L-serine + CoA (R00586, EC 2.3.1.30). Catalysed by serine O-acetyltransferase: CCZ37_03870, CCZ37_03890, CCZ37_11780.
Hydrogen sulfide + O-Acetyl-L-serine <=> Acetate + L-Cysteine. O-Acetyl-L-serine + Hydrogen sulfide <=> L-Cysteine + Acetate (R00897, EC 2.5.1.47). Catalysed by cysteine synthase: CCZ37_08545.
L-Serine <=> 5,10-Methylenetetrahydromethanopterin. L-Serine + 5,6,7,8-Tetrahydromethanopterin <=> 5,10-Methylenetetrahydromethanopterin + Glycine + H2O (R09099, EC 2.1.2.1). Catalysed by glycine hydroxymethyltransferase: glyA.
2-Phospho-D-glycerate <=> 3-Phospho-D-glycerate (R01518, EC 5.4.2.12). Catalysed by 2,3-bisphosphoglycerate-independent phosphoglycerate mutase: CCZ37_01085.
alpha-D-Glucose 6-phosphate <=> beta-D-Fructose 6-phosphate (R02740, EC 5.3.1.9). Catalysed by glucose-6-phosphate isomerase: CCZ37_01295.
Homogentisate <=> 4-Maleylacetoacetate. Homogentisate + Oxygen <=> 4-Maleylacetoacetate (R02519, EC 1.13.11.5). Catalysed by homogentisate 1,2-dioxygenase: CCZ37_06615.
4-Maleylacetoacetate <=> 4-Fumarylacetoacetate (R03181, EC 5.2.1.2). Catalysed by maleylacetoacetate isomerase: maiA (CCZ37_06605).
4-Hydroxybenzoate <=> Phenol. 4-Hydroxybenzoate <=> Phenol + CO2 (R01238, EC 4.1.1.61). Catalysed by flavin prenyltransferase: CCZ37_11220.
L-Aspartate 4-semialdehyde <=> (2S,4S)-4-Hydroxy-2,3,4,5-tetrahydrodipicolinate. L-Aspartate 4-semialdehyde + Pyruvate <=> (2S,4S)-4-Hydroxy-2,3,4,5-tetrahydrodipicolinate + H2O (R10147, EC 4.3.3.7). Catalysed by 4-hydroxy-tetrahydrodipicolinate synthase: CCZ37_09370.
L-2,4-Diaminobutanoate <=> 1,3-Diaminopropane. L-2,4-Diaminobutanoate <=> 1,3-Diaminopropane + CO2 (R07650, EC 4.1.1.86). Catalysed by L-2,4-diaminobutyrate decarboxylase: CCZ37_14870.
3-Hydroxypimeloyl-CoA <=> 3-Oxopimeloyl-CoA. 3-Hydroxypimeloyl-CoA + NAD+ <=> 3-Oxopimeloyl-CoA + NADH + H+ (R05305, EC 1.1.1.35). Catalysed by 3-hydroxyacyl-CoA dehydrogenase / enoyl-CoA hydratase / 3-hydroxybutyryl-CoA epimerase: CCZ37_08365; 3-hydroxyacyl-CoA dehydrogenase / enoyl-CoA hydratase / 3-hydroxybutyryl-CoA epimerase / enoyl-CoA isomerase: fadB.
3-Oxopimeloyl-CoA <=> Glutaryl-CoA. 3-Oxopimeloyl-CoA + CoA <=> Glutaryl-CoA + Acetyl-CoA (R05586, EC 2.3.1.16). Catalysed by acetyl-CoA acyltransferase: fadI, fadA.
Ammonia <=> L-Glutamine. ATP + L-Glutamate + Ammonia <=> ADP + Orthophosphate + L-Glutamine (R00253, EC 6.3.1.2). Catalysed by glutamine synthetase: glnA (CCZ37_00325).
3'-Phosphoadenylyl sulfate <=> Adenylyl sulfate. 3'-Phosphoadenylyl sulfate + H2O <=> Adenylyl sulfate + Orthophosphate (R00508, EC 3.1.3.7). Catalysed by 3'(2'), 5'-bisphosphate nucleotidase: cysQ (CCZ37_00430).
O-Succinyl-L-homoserine + Hydrogen sulfide <=> L-Homocysteine + Succinate (R01288, EC 2.5.1.48). Catalysed by cystathionine gamma-synthase: metB (CCZ37_11935).
Thiosulfate <=> Sulfite. Thiosulfate + Cyanide ion <=> Sulfite + Thiocyanate (R01931, EC 2.8.1.1). Catalysed by thiosulfate/3-mercaptopyruvate sulfurtransferase: CCZ37_15485; thiosulfate sulfurtransferase: CCZ37_00760; thiosulfate sulfurtransferase: CCZ37_13615.
Carbamoyl phosphate <=> Ammonia + CO2. ATP + Ammonia + HCO3- <=> ADP + Carbamoyl phosphate + H2O (R00150, EC 2.7.2.2). Catalysed by carbamate kinase: arcC (CCZ37_12030).
D-Glucose 1-phosphate <=> UDP-glucose. UTP + D-Glucose 1-phosphate <=> Diphosphate + UDP-glucose (R00289, EC 2.7.7.9). Catalysed by UTP--glucose-1-phosphate uridylyltransferase: galU (CCZ37_01465).
UDP-glucose <=> UDP-glucuronate. UDP-glucose + H2O + 2 NAD+ <=> UDP-glucuronate + 2 NADH + 2 H+ (R00286, EC 1.1.1.22). Catalysed by UDPglucose 6-dehydrogenase: CCZ37_12250.
O-Phospho-L-serine <=> L-Serine. O-Phospho-L-serine + H2O <=> L-Serine + Orthophosphate (R00582, EC 3.1.3.3). Catalysed by phosphoserine phosphatase: serB (CCZ37_10255).
(R)-Lactate <=> Pyruvate. (R)-Lactate + NAD+ <=> Pyruvate + NADH + H+ (R00704, EC 1.1.1.28). Catalysed by D-lactate dehydrogenase: CCZ37_14345.
Ethanol <=> Acetaldehyde. Ethanol + NAD+ <=> Acetaldehyde + NADH + H+ (R00754, EC 1.1.1.1). Catalysed by acetaldehyde dehydrogenase / alcohol dehydrogenase: CCZ37_08780.
D-Fructose 1-phosphate <=> Glycerone phosphate. D-Fructose 1-phosphate <=> Glycerone phosphate + D-Glyceraldehyde (R02568, EC 4.1.2.13). Catalysed by fructose-bisphosphate aldolase, class II: CCZ37_01955.
D-Glucose 1-phosphate <=> alpha-D-Glucose 6-phosphate (R00959, EC 5.4.2.2). Catalysed by phosphoglucomutase: CCZ37_09095.
Butanal <=> Butanoyl-CoA. Butanal + CoA + NAD+ <=> Butanoyl-CoA + NADH + H+ (R01172, EC 1.2.1.10). Catalysed by acetaldehyde dehydrogenase / alcohol dehydrogenase: CCZ37_08780.
Butanoyl-CoA <=> Crotonoyl-CoA. Butanoyl-CoA + NAD+ <=> Crotonoyl-CoA + NADH + H+ (R01171, EC 1.3.1.44). Catalysed by enoyl-[acyl-carrier protein] reductase / trans-2-enoyl-CoA reductase (NAD+): CCZ37_05155, CCZ37_14925.
Benzoyl phosphate <=> Benzoate. Benzoyl phosphate + H2O <=> Benzoate + Orthophosphate (R01421, EC 3.6.1.7). Catalysed by acylphosphatase: CCZ37_06200.
Pyridoxamine <=> Pyridoxal. Pyridoxamine + H2O + Oxygen <=> Pyridoxal + Ammonia + Hydrogen peroxide (R01710, EC 1.4.3.5). Catalysed by pyridoxamine 5'-phosphate oxidase: pdxH (CCZ37_18640).
Pyridoxine <=> Pyridoxal. Pyridoxine + Oxygen <=> Pyridoxal + Hydrogen peroxide (R01711, EC 1.4.3.5). Catalysed by pyridoxamine 5'-phosphate oxidase: pdxH.
L-Homoserine <=> O-Phospho-L-homoserine. ATP + L-Homoserine <=> ADP + O-Phospho-L-homoserine (R01771, EC 2.7.1.39). Catalysed by homoserine kinase: CCZ37_10335.
O-Phospho-L-homoserine <=> L-Threonine. O-Phospho-L-homoserine + H2O <=> L-Threonine + Orthophosphate (R01466, EC 4.2.3.1). Catalysed by threonine synthase: CCZ37_10330.
L-Threonine <=> Glycine. L-Threonine <=> Glycine + Acetaldehyde (R00751, EC 4.1.2.48). Catalysed by threonine aldolase: CCZ37_14985.
L-Homoserine <=> L-Aspartate 4-semialdehyde. L-Homoserine + NAD+ <=> L-Aspartate 4-semialdehyde + NADH + H+ (R01773, EC 1.1.1.3). Catalysed by bifunctional aspartokinase / homoserine dehydrogenase 1: CCZ37_10340; bifunctional aspartokinase / homoserine dehydrogenase 2: metL.
L-Homoserine <=> L-Aspartate 4-semialdehyde. L-Homoserine + NADP+ <=> L-Aspartate 4-semialdehyde + NADPH + H+ (R01775, EC 1.1.1.3). Catalysed by bifunctional aspartokinase / homoserine dehydrogenase 1: CCZ37_10340; bifunctional aspartokinase / homoserine dehydrogenase 2: metL.
L-Homoserine <=> O-Succinyl-L-homoserine. Succinyl-CoA + L-Homoserine <=> CoA + O-Succinyl-L-homoserine (R01777, EC 2.3.1.46). Catalysed by homoserine O-succinyltransferase/O-acetyltransferase: CCZ37_05460.
Trimethylamine N-oxide <=> Trimethylamine. Trimethylamine + 2 Ferricytochrome c + H2O <=> Trimethylamine N-oxide + 2 Ferrocytochrome c + 2 H+ (R02560, EC 1.7.2.3). Catalysed by trimethylamine-N-oxide reductase (cytochrome c): torA (CCZ37_05590); trimethylamine-N-oxide reductase (cytochrome c): CCZ37_06740.
N-Succinyl-LL-2,6-diaminoheptanedioate <=> LL-2,6-Diaminoheptanedioate. N-Succinyl-LL-2,6-diaminoheptanedioate + H2O <=> Succinate + LL-2,6-Diaminoheptanedioate (R02734, EC 3.5.1.18). Catalysed by succinyl-diaminopimelate desuccinylase: dapE (CCZ37_09350).
LL-2,6-Diaminoheptanedioate <=> meso-2,6-Diaminoheptanedioate (R02735, EC 5.1.1.7). Catalysed by diaminopimelate epimerase: CCZ37_00640.
meso-2,6-Diaminoheptanedioate <=> L-Lysine. meso-2,6-Diaminoheptanedioate <=> L-Lysine + CO2 (R00451, EC 4.1.1.20). Catalysed by diaminopimelate decarboxylase: lysA (CCZ37_00635).
D-Fructose <=> D-Fructose 1-phosphate. Protein N(pi)-phospho-L-histidine + D-Fructose <=> Protein histidine + D-Fructose 1-phosphate (R03232, EC 2.7.1.202). Catalysed by fructose PTS system EIIB component: CCZ37_06040; fructose PTS system EIIBC or EIIC component: CCZ37_17765.
7-Methyl-3-oxo-6-octenoyl-CoA <=> 5-Methylhex-4-enoyl-CoA + Acetyl-CoA. 7-Methyl-3-oxo-6-octenoyl-CoA + CoA <=> 5-Methylhex-4-enoyl-CoA + Acetyl-CoA (R08091, EC 2.3.1.16). Catalysed by acetyl-CoA acyltransferase: fadI, fadA.
(2E)-5-Methylhexa-2,4-dienoyl-CoA <=> 3-Hydroxy-5-methylhex-4-enoyl-CoA. (2E)-5-Methylhexa-2,4-dienoyl-CoA + H2O <=> 3-Hydroxy-5-methylhex-4-enoyl-CoA (R08093, EC 4.2.1.17). Catalysed by 3-hydroxyacyl-CoA dehydrogenase / enoyl-CoA hydratase / 3-hydroxybutyryl-CoA epimerase: CCZ37_08365; 3-hydroxyacyl-CoA dehydrogenase / enoyl-CoA hydratase / 3-hydroxybutyryl-CoA epimerase / enoyl-CoA isomerase: fadB.
3-Hydroxy-5-methylhex-4-enoyl-CoA <=> 5-Methyl-3-oxo-4-hexenoyl-CoA. 3-Hydroxy-5-methylhex-4-enoyl-CoA + NAD+ <=> 5-Methyl-3-oxo-4-hexenoyl-CoA + NADH + H+ (R08094, EC 1.1.1.35). Catalysed by 3-hydroxyacyl-CoA dehydrogenase / enoyl-CoA hydratase / 3-hydroxybutyryl-CoA epimerase: CCZ37_08365; 3-hydroxyacyl-CoA dehydrogenase / enoyl-CoA hydratase / 3-hydroxybutyryl-CoA epimerase / enoyl-CoA isomerase: fadB.
5-Methyl-3-oxo-4-hexenoyl-CoA <=> 3-Methylcrotonyl-CoA. 5-Methyl-3-oxo-4-hexenoyl-CoA + CoA <=> 3-Methylcrotonyl-CoA + Acetyl-CoA (R08095, EC 2.3.1.16). Catalysed by acetyl-CoA acyltransferase: fadI, fadA.
O-Phospho-L-serine <=> 3-Phosphonooxypyruvate. O-Phospho-L-serine + 2-Oxoglutarate <=> 3-Phosphonooxypyruvate + L-Glutamate (R04173, EC 2.6.1.52). Catalysed by phosphoserine aminotransferase: CCZ37_07700.
2,3,4,5-Tetrahydrodipicolinate <=> (2S,4S)-4-Hydroxy-2,3,4,5-tetrahydrodipicolinate. 2,3,4,5-Tetrahydrodipicolinate + NAD+ + H2O <=> (2S,4S)-4-Hydroxy-2,3,4,5-tetrahydrodipicolinate + NADH + H+ (R04198, EC 1.17.1.8). Catalysed by 4-hydroxy-tetrahydrodipicolinate reductase: CCZ37_10460.
2,3,4,5-Tetrahydrodipicolinate <=> (2S,4S)-4-Hydroxy-2,3,4,5-tetrahydrodipicolinate. 2,3,4,5-Tetrahydrodipicolinate + NADP+ + H2O <=> (2S,4S)-4-Hydroxy-2,3,4,5-tetrahydrodipicolinate + NADPH + H+ (R04199, EC 1.17.1.8). Catalysed by 4-hydroxy-tetrahydrodipicolinate reductase: CCZ37_10460.
2,3,4,5-Tetrahydrodipicolinate <=> N-Succinyl-2-L-amino-6-oxoheptanedioate. Succinyl-CoA + 2,3,4,5-Tetrahydrodipicolinate + H2O <=> CoA + N-Succinyl-2-L-amino-6-oxoheptanedioate (R04365, EC 2.3.1.117). Catalysed by 2,3,4,5-tetrahydropyridine-2,6-dicarboxylate N-succinyltransferase: dapD (CCZ37_10195).
N-Succinyl-LL-2,6-diaminoheptanedioate <=> N-Succinyl-2-L-amino-6-oxoheptanedioate. N-Succinyl-LL-2,6-diaminoheptanedioate + 2-Oxoglutarate <=> N-Succinyl-2-L-amino-6-oxoheptanedioate + L-Glutamate (R04475, EC 2.6.1.17). Catalysed by acetylornithine/N-succinyldiaminopimelate aminotransferase: CCZ37_11580.
trans-3-Chloro-2-propene-1-ol <=> trans-3-Chloroallyl aldehyde. trans-3-Chloro-2-propene-1-ol + NAD+ <=> trans-3-Chloroallyl aldehyde + NADH + H+ (R05233, EC 1.1.1.1). Catalysed by acetaldehyde dehydrogenase / alcohol dehydrogenase: CCZ37_08780.
cis-3-Chloro-2-propene-1-ol <=> cis-3-Chloroallyl aldehyde. cis-3-Chloro-2-propene-1-ol + NAD+ <=> cis-3-Chloroallyl aldehyde + NADH + H+ (R05234, EC 1.1.1.1). Catalysed by acetaldehyde dehydrogenase / alcohol dehydrogenase: CCZ37_08780.
Benzoylacetyl-CoA <=> Benzoyl-CoA. Benzoylacetyl-CoA + CoA <=> Benzoyl-CoA + Acetyl-CoA (R05506, EC 2.3.1.16). Catalysed by acetyl-CoA acyltransferase: fadI, fadA.
1-Hydroxymethylnaphthalene <=> 1-Naphthaldehyde. 1-Hydroxymethylnaphthalene + NAD+ <=> 1-Naphthaldehyde + NADH + H+ (R06917, EC 1.1.1.1). Catalysed by acetaldehyde dehydrogenase / alcohol dehydrogenase: CCZ37_08780.
(2-Naphthyl)methanol <=> 2-Naphthaldehyde. (2-Naphthyl)methanol + NAD+ <=> 2-Naphthaldehyde + NADH + H+ (R06927, EC 1.1.1.1). Catalysed by acetaldehyde dehydrogenase / alcohol dehydrogenase: CCZ37_08780.
3,24-Dioxocholest-4-en-26-oyl-CoA <=> 3-Oxochol-4-en-24-oyl-CoA. 3,24-Dioxocholest-4-en-26-oyl-CoA + CoA <=> 3-Oxochol-4-en-24-oyl-CoA + Propanoyl-CoA (R13467, EC 2.3.1.16). Catalysed by acetyl-CoA acyltransferase: fadI, fadA.
3,22-Dioxochol-4-en-24-oyl-CoA <=> 3-Oxopregnene-20-carboxyl-CoA. 3,22-Dioxochol-4-en-24-oyl-CoA + CoA <=> 3-Oxopregnene-20-carboxyl-CoA + Acetyl-CoA (R13471, EC 2.3.1.16). Catalysed by acetyl-CoA acyltransferase: fadI, fadA.
3-[(3aS,4S,5R,7aS)-5-Hydroxy-7a-methyl-1-oxooctahydro-1H-inden-4-yl]-3-oxopropanoyl-CoA <=> (3aS,4S,5R,7aS)-5-Hydroxy-7a-methyl-1-oxooctahydro-1H-indene-4-carboxyl-CoA + Acetyl-CoA. 3-[(3aS,4S,5R,7aS)-5-Hydroxy-7a-methyl-1-oxooctahydro-1H-inden-4-yl]-3-oxopropanoyl-CoA + CoA <=> (3aS,4S,5R,7aS)-5-Hydroxy-7a-methyl-1-oxooctahydro-1H-indene-4-carboxyl-CoA + Acetyl-CoA (R13479, EC 2.3.1.16). Catalysed by acetyl-CoA acyltransferase: fadI, fadA.
9-Carboxy-6-methyl-3,7-dioxononanoyl-CoA <=> 7-Carboxy-4-methyl-5-oxoheptanoyl-CoA. 9-Carboxy-6-methyl-3,7-dioxononanoyl-CoA + CoA <=> 7-Carboxy-4-methyl-5-oxoheptanoyl-CoA + Acetyl-CoA (R13483, EC 2.3.1.16). Catalysed by acetyl-CoA acyltransferase: fadI, fadA.

Other genes on the map:
torC (CCZ37_05585): pentaheme c-type cytochrome TorC [K03532]
CCZ37_07530: molecular chaperone TorD [K03533]
fdx (CCZ37_03325): ISC system 2Fe-2S type ferredoxin [K04755]

Modules complete in this genome:
Ectoine biosynthesis, aspartate => ectoine (M00033)
Pentose phosphate pathway (Pentose phosphate cycle) (M00004)
Pentose phosphate pathway, oxidative phase, glucose-6P => ribulose-5P (M00006)
Pentose phosphate pathway, non-oxidative phase, fructose-6P => ribose-5P (M00007)
Assimilatory sulfate reduction, sulfate => H2S (M00176)
Ascorbate degradation, ascorbate => D-xylulose-5P (M00550)
Dissimilatory nitrate reduction, nitrate => ammonia (M00530)
Phosphate acetyltransferase-acetate kinase pathway, acetyl-CoA => acetate (M00579)
CAM (Crassulacean acid metabolism), dark (M00168)
Methylcitrate cycle (M00982)

Related pathways:
Glycolysis / Gluconeogenesis; Citrate cycle (TCA cycle); Pentose phosphate pathway; Fructose and mannose metabolism; Ascorbate and aldarate metabolism; Purine metabolism; Glycine, serine and threonine metabolism; Lysine biosynthesis; Lysine degradation; Tyrosine metabolism; Phenylalanine metabolism; Benzoate degradation; Inositol phosphate metabolism; Pyruvate metabolism; Chloroalkane and chloroalkene degradation; Naphthalene degradation; Aminobenzoate degradation; Glyoxylate and dicarboxylate metabolism; Styrene degradation; Methane metabolism; Carbon fixation by Calvin cycle; Other carbon fixation pathways; Vitamin B6 metabolism; Nicotinate and nicotinamide metabolism; Pinene, camphor and geraniol degradation; Nitrogen metabolism; Sulfur metabolism; Caprolactam degradation
